PWY-8427 in an organism or community that the file does not name
Subsystem of C_comes_ATCC27758 (cumbof/muODE), a genome-scale metabolic model of an organism or community that the file does not name. It holds 44 reactions and 2 genes.

1. (3R)-3-Hydroxybutanoyl-[acyl-carrier-protein] hydro-lyase (rxn05329_c0), EC 4.2.1.59
   (R)-3-Hydroxybutanoyl-[acyl-carrier protein] -> H2O + But-2-enoyl-[acyl-carrier protein]  (cytosol)

2. 3-hydroxyacyl-[acyl-carrier-protein] dehydratase (n-C4:0) (rxn07981_c0), EC 4.2.1.59
   (R)-3-Hydroxyacyl-[acyl-carrier protein] <-> H2O + But-2-enoyl-[acyl-carrier protein]  (cytosol)

3. (3R)-3-Hydroxybutanoyl-[acyl-carrier-protein] hydro-lyase (rxn05330_c0), EC 2.3.1.85, 2.3.1.86
   D-3-Hydroxyhexanoyl-[acp] <-> H2O + (2E)-Hexenoyl-[acp]  (cytosol)
   Genes: NZ_DS499514_1_3

4. (3R)-3-Hydroxypalmitoyl-[acyl-carrier-protein] hydro-lyase (rxn05332_c0), EC 2.3.1.85, 2.3.1.86
   R-3-hydroxypalmitoyl-acyl-carrierprotein- <-> H2O + (2E)-Hexadecenoyl-[acp]  (cytosol)
   Genes: NZ_DS499514_1_3

5. (3R)-3-Hydroxybutanoyl-[acyl-carrier-protein] hydro-lyase (rxn05334_c0), EC 2.3.1.85, 2.3.1.86
   (R)-3-Hydroxyoctanoyl-[acyl-carrier protein] -> H2O + (2E)-Octenoyl-[acp]  (cytosol)
   Genes: NZ_DS499514_1_3

6. (3R)-3-Hydroxypalmitoyl-[acyl-carrier-protein] hydro-lyase (rxn05335_c0), EC 2.3.1.85, 2.3.1.86
   HMA <-> H2O + (2E)-Tetradecenoyl-[acp]  (cytosol)
   Genes: NZ_DS499514_1_3

7. (3R)-3-Hydroxypalmitoyl-[acyl-carrier-protein]:NADP+ oxidoreductase (rxn05336_c0), EC 2.3.1.85, 2.3.1.86
   NADP + R-3-hydroxypalmitoyl-acyl-carrierprotein- <-> H+ + NADPH + 3-oxohexadecanoyl-acp  (cytosol)
   Genes: NZ_DS499514_1_3 or NZ_DS499546_1_43

8. (3R)-3-Hydroxyhexanoyl-[acyl-carrier-protein]:NADP+ oxidoreductase (rxn05337_c0), EC 2.3.1.85, 2.3.1.86
   NADP + D-3-Hydroxyhexanoyl-[acp] <-> H+ + NADPH + 3-Oxohexanoyl-[acp]  (cytosol)
   Genes: NZ_DS499514_1_3 or NZ_DS499546_1_43

9. (3R)-3-Hydroxydecanoyl-[acyl-carrier-protein]:NADP+ oxidoreductase (rxn05338_c0), EC 2.3.1.85, 2.3.1.86
   H+ + NADPH + 3-oxodecanoyl-acp -> NADP + (R)-3-Hydroxydecanoyl-[acyl-carrier protein]  (cytosol)
   Genes: NZ_DS499514_1_3 or NZ_DS499546_1_43

10. (3R)-3-Hydroxybutanoyl-[acyl-carrier-protein] hydro-lyase (rxn05333_c0), EC 2.3.1.85, 2.3.1.86
   (R)-3-Hydroxydecanoyl-[acyl-carrier protein] <-> H2O + (2E)-Decenoyl-[acp]  (cytosol)
   Genes: NZ_DS499514_1_3

11. (3R)-3-Hydroxybutanoyl-[acyl-carrier protein]:NADP+ oxidoreductase (rxn05339_c0), EC 2.3.1.85, 2.3.1.86
   NADP + (R)-3-Hydroxybutanoyl-[acyl-carrier protein] <-> H+ + NADPH + Acetoacetyl-ACP  (cytosol)
   Genes: NZ_DS499514_1_3 or NZ_DS499546_1_43

12. (3R)-3-Hydroxydodecanoyl-[acyl-carrier-protein]:NADP+ oxidoreductase (rxn05340_c0), EC 2.3.1.85, 2.3.1.86
   NADP + D-3-Hydroxydodecanoyl-[acp] <-> H+ + NADPH + 3-oxododecanoyl-acp  (cytosol)
   Genes: NZ_DS499514_1_3 or NZ_DS499546_1_43

13. (3R)-3-Hydroxyoctanoyl-[acyl-carrier-protein]:NADP+ oxidoreductase (rxn05341_c0), EC 2.3.1.85, 2.3.1.86
   NADP + (R)-3-Hydroxyoctanoyl-[acyl-carrier protein] <-> H+ + NADPH + 3-oxooctanoyl-acp  (cytosol)
   Genes: NZ_DS499514_1_3 or NZ_DS499546_1_43

14. (3R)-3-Hydroxytetradecanoyl-[acyl-carrier-protein]:NADP+ oxidoreductase (rxn05342_c0), EC 2.3.1.85, 2.3.1.86
   NADP + HMA <-> H+ + NADPH + 3-oxotetradecanoyl-acp  (cytosol)
   Genes: NZ_DS499514_1_3 or NZ_DS499546_1_43

15. 4-methyl-3-oxo-hexanoyl-ACP:NADP+ oxidoreductase (rxn05360_c0), EC 1.1.1.100
   H+ + NADPH + 4-methyl-3-oxo-hexanoyl-ACP <-> NADP + 4-methyl-3-hydroxy-hexanoyl-ACP  (cytosol)
   Genes: NZ_DS499546_1_43

16. 6-methyl-3-oxo-octanoyl-ACP:NADP+ oxidoreductase (rxn05364_c0), EC 1.1.1.100
   H+ + NADPH + 6-methyl-3-oxo-octanoyl-ACP <-> NADP + 6-methyl-3-hydroxy-octanoyl-ACP  (cytosol)
   Genes: NZ_DS499546_1_43

17. 8-methyl-3-oxo-decanoyl-ACP:NADP+ oxidoreductase (rxn05368_c0), EC 1.1.1.100
   H+ + NADPH + 8-methyl-3-oxo-decanoyl-ACP <-> NADP + 8-methyl-3-hydroxy-decanoyl-ACP  (cytosol)
   Genes: NZ_DS499546_1_43

18. 10-methyl-3-oxo-dodecanoyl-ACP:NADP+ oxidoreductase (rxn05372_c0), EC 1.1.1.100
   H+ + NADPH + 10-methyl-3-oxo-dodecanoyl-ACP <-> NADP + 10-methyl-3-hydroxy-dodecanoyl-ACP  (cytosol)
   Genes: NZ_DS499546_1_43

19. 12-methyl-3-oxo-tetra-decanoyl-ACP:NADP+ oxidoreductase (rxn05376_c0), EC 1.1.1.100
   H+ + NADPH + 12-methyl-3-oxo-tetra-decanoyl-ACP <-> NADP + 12-methyl-3-hydroxy-tetra-decanoyl-ACP  (cytosol)
   Genes: NZ_DS499546_1_43

20. 14-methyl-3-oxo-hexa-decanoyl-ACP:NADP+ oxidoreductase (rxn05380_c0), EC 1.1.1.100
   H+ + NADPH + 14-methyl-3-oxo-hexa-decanoyl-ACP <-> NADP + 14-methyl-3-hydroxy-hexa-decanoyl-ACP  (cytosol)
   Genes: NZ_DS499546_1_43

21. 5-methyl-3-oxo-hexanoyl-ACP:NADP+ oxidoreductase (rxn05385_c0), EC 1.1.1.100
   H+ + NADPH + 5-methyl-3-oxo-hexanoyl-ACP <-> NADP + 5-methyl-3-hydroxy-hexanoyl-ACP  (cytosol)
   Genes: NZ_DS499546_1_43

22. 7-methyl-3-oxo-octanoyl-ACP:NADP+ oxidoreductase (rxn05389_c0), EC 1.1.1.100
   H+ + NADPH + 7-methyl-3-oxo-octanoyl-ACP <-> NADP + 7-methyl-3-hydroxy-octanoyl-ACP  (cytosol)
   Genes: NZ_DS499546_1_43

23. 9-methyl-3-oxo-decanoyl-ACP:NADP+ oxidoreductase (rxn05393_c0), EC 1.1.1.100
   H+ + NADPH + 9-methyl-3-oxo-decanoyl-ACP <-> NADP + 9-methyl-3-hydroxy-decanoyl-ACP  (cytosol)
   Genes: NZ_DS499546_1_43

24. 11-methyl-3-oxo-dodecanoyl-ACP:NADP+ oxidoreductase (rxn05397_c0), EC 1.1.1.100
   H+ + NADPH + 11-methyl-3-oxo-dodecanoyl-ACP <-> NADP + 11-methyl-3-hydroxy-dodecanoyl-ACP  (cytosol)
   Genes: NZ_DS499546_1_43

25. 13-methyl-3-oxo-tetra-decanoyl-ACP:NADP+ oxidoreductase (rxn05401_c0), EC 1.1.1.100
   H+ + NADPH + 13-methyl-3-oxo-tetra-decanoyl-ACP <-> NADP + 13-methyl-3-hydroxy-tetra-decanoyl-ACP  (cytosol)
   Genes: NZ_DS499546_1_43

26. 15-methyl-3-oxo-hexa-decanoyl-ACP:NADP+ oxidoreductase (rxn05405_c0), EC 1.1.1.100
   H+ + NADPH + 15-methyl-3-oxo-hexa-decanoyl-ACP <-> NADP + 15-methyl-3-hydroxy-hexa-decanoyl-ACP  (cytosol)
   Genes: NZ_DS499546_1_43

27. 4-methyl-3-oxo-pentanoyl-ACP:NADP+ oxidoreductase (rxn05410_c0), EC 1.1.1.100
   H+ + NADPH + 4-methyl-3-oxo-pentanoyl-ACP <-> NADP + 4-methyl-3-hydroxy-pentanoyl-ACP  (cytosol)
   Genes: NZ_DS499546_1_43

28. 6-methyl-3-oxo-heptanoyl-ACP:NADP+ oxidoreductase (rxn05414_c0), EC 1.1.1.100
   H+ + NADPH + 6-methyl-3-oxo-heptanoyl-ACP <-> NADP + 6-methyl-3-hydroxy-heptanoyl-ACP  (cytosol)
   Genes: NZ_DS499546_1_43

29. 8-methyl-3-oxo-nonanoyl-ACP:NADP+ oxidoreductase (rxn05418_c0), EC 1.1.1.100
   H+ + NADPH + 8-methyl-3-oxo-nonanoyl-ACP <-> NADP + 8-methyl-3-hydroxy-nonanoyl-ACP  (cytosol)
   Genes: NZ_DS499546_1_43

30. 10-methyl-3-oxo-undecanoyl-ACP:NADP+ oxidoreductase (rxn05422_c0), EC 1.1.1.100
   H+ + NADPH + 10-methyl-3-oxo-undecanoyl-ACP <-> NADP + 10-methyl-3-hydroxy-undecanoyl-ACP  (cytosol)
   Genes: NZ_DS499546_1_43

31. 12-methyl-3-oxo-tridecanoyl-ACP:NADP+ oxidoreductase (rxn05426_c0), EC 1.1.1.100
   H+ + NADPH + 12-methyl-3-oxo-tridecanoyl-ACP <-> NADP + 12-methyl-3-hydroxy-tridecanoyl-ACP  (cytosol)
   Genes: NZ_DS499546_1_43

32. 14-methyl-3-oxo-pentadecanoyl-ACP:NADP+ oxidoreductase (rxn05430_c0), EC 1.1.1.100
   H+ + NADPH + 14-methyl-3-oxo-pentadecanoyl-ACP <-> NADP + 14-methyl-3-hydroxy-pentadecanoyl-ACP  (cytosol)
   Genes: NZ_DS499546_1_43

33. 3-Hydroxyoctodecanoyl-ACP:NADP+ oxidoreductase (rxn05461_c0), EC 1.1.1.100
   H+ + NADPH + 3-Oxooctodecanoyl-ACP <-> NADP + 3-Hydroxyoctodecanoyl-ACP  (cytosol)
   Genes: NZ_DS499546_1_43

34. (3R)-3-Hydroxypalmitoyl-[acyl-carrier protein] hydro-lyase (rxn06698_c0), EC 4.2.1.59
   R-3-hydroxypalmitoyl-acyl-carrierprotein- <-> H2O + 2-Hexadecenoyl-[acyl-carrier protein]  (cytosol)

35. 3-oxoacyl-[acyl-carrier-protein] reductase (n-C12:1) (rxn07987_c0), EC 1.1.1.100
   H+ + NADPH + 3-oxo-cis-dodec-5-enoyl-[acyl-carrier protein] <-> NADP + (R)-3-hydroxy-cis-dodec-5-enoyl-[acyl-carrier protein]  (cytosol)
   Genes: NZ_DS499546_1_43

36. 3-hydroxyacyl-[acyl-carrier-protein] dehydratase (n-C12:1) (rxn07976_c0), EC 4.2.1.59
   (R)-3-hydroxy-cis-dodec-5-enoyl-[acyl-carrier protein] -> H2O + trans-3-cis-5-dodecenoyl-[acyl-carrier protein]  (cytosol)

37. 3-oxoacyl-[acyl-carrier-protein] reductase (n-C14:1) (rxn07989_c0), EC 1.1.1.100
   H+ + NADPH + 3-oxo-cis-myristol-7-eoyl-[acyl-carrier protein] <-> NADP + (R)-3-hydroxy-cis-myristol-7-eoyl-[acyl-carrier protein]  (cytosol)
   Genes: NZ_DS499546_1_43

38. 3-hydroxyacyl-[acyl-carrier-protein] dehydratase (n-C14:1) (rxn07977_c0), EC 4.2.1.59
   (R)-3-hydroxy-cis-myristol-7-eoyl-[acyl-carrier protein] -> H2O + trans-3-cis-7-myristoleoyl-[acyl-carrier protein]  (cytosol)

39. 3-oxoacyl-[acyl-carrier-protein] reductase (n-C16:1) (rxn07991_c0), EC 1.1.1.100
   H+ + NADPH + 3-oxo-cis-palm-9-eoyl-[acyl-carrier protein] <-> NADP + (R)-3-hydroxy-cis-palm-9-eoyl-[acyl-carrier protein]  (cytosol)
   Genes: NZ_DS499546_1_43

40. 3-hydroxyacyl-[acyl-carrier-protein] dehydratase (n-C16:1) (rxn07978_c0), EC 4.2.1.59
   (R)-3-hydroxy-cis-palm-9-eoyl-[acyl-carrier protein] -> H2O + trans-3-cis-9-palmitoleoyl-[acyl-carrier protein]  (cytosol)

41. 3-oxoacyl-[acyl-carrier-protein] reductase (n-C18:0) (rxn07992_c0), EC 1.1.1.100
   H+ + NADPH + 3-Oxooctadecanoyl-[acyl-carrier protein] <-> NADP + R-3-Hydroxyoctadecanoyl-acyl-carrierprotein-  (cytosol)
   Genes: NZ_DS499546_1_43

42. 3-hydroxyacyl-[acyl-carrier-protein] dehydratase (n-C18:0) (rxn07979_c0), EC 4.2.1.59
   R-3-Hydroxyoctadecanoyl-acyl-carrierprotein- -> H2O + trans-octadec-2-enoyl-[acyl-carrier protein]  (cytosol)

43. 3-oxoacyl-[acyl-carrier-protein] reductase (n-C18:1) (rxn07993_c0), EC 1.1.1.100
   H+ + NADPH + 3-oxo-cis-vacc-11-enoyl-[acyl-carrier protein] <-> NADP + (R)-3-hydroxy-cis-vacc-11-enoyl-[acyl-carrier protein]  (cytosol)
   Genes: NZ_DS499546_1_43

44. 3-hydroxyacyl-[acyl-carrier-protein] dehydratase (n-C18:1) (rxn07980_c0), EC 4.2.1.59
   (R)-3-hydroxy-cis-vacc-11-enoyl-[acyl-carrier protein] -> H2O + trans-3-cis-11-vacceoyl-[acyl-carrier protein]  (cytosol)